Cardiolipin Biosynthesis CL(18:2(9Z,12Z)/18:3(6Z,9Z,12Z)/18:3(6Z,9Z,12Z)/20:1(11Z)) (SMP0081941, PW082957)

Organism: Arabidopsis thaliana
Category: Metabolite Pathway / Metabolic

Description:
Cardiolipin (CL) is an important component of the inner mitochondrial membrane, and it is essential for the optimal function of numerous enzymes that are involved in mitochondrial energy metabolism (Wikipedia). Cardiolipin biosynthesis occurs mainly in the mitochondria. All membrane-localized enzymes are coloured dark green in the image. First, dihydroxyacetone phosphate (or glycerone phosphate) from glycolysis is used by the chloroplastic enzyme glycerol-3-phosphate dehydrogenase [NAD(+)] to synthesize sn-glycerol 3-phosphate. Second, the mitochondrial enzyme glycerol-3-phosphate acyltransferase esterifies an acyl-group to the sn-1 position of sn-glycerol 3-phosphate to form 1-acyl-sn-glycerol 3-phosphate (lysophosphatidic acid or LPA). Third, the enzyme 1-acyl-sn-glycerol-3-phosphate acyltransferase converts LPA into phosphatidic acid (PA or 1,2-diacyl-sn-glycerol 3-phosphate) by esterifying an acyl-group to the sn-2 position of the glycerol backbone. PA is then transferred to the inner mitochondrial membrane to continue cardiolipin synthesis. Fourth, magnesium-dependent phosphatidate cytidylyltransferase catalyzes the conversion of PA into CDP-diacylglycerol. Fifth, CDP-diacylglycerol--glycerol-3-phosphate 3-phosphatidyltransferase synthesizes phosphatidylglycerophosphate (PGP). Sixth, phosphatidylglycerophosphatase and protein-tyrosine phosphatase dephosphorylates PGP to form phosphatidylglycerol (PG). Last, cardiolipin synthase catalyzes the synthesis of cardiolipin by transferring a phosphatidyl group from a second CDP-diacylglycerol to PG. It requires a divalent metal cation cofactor.

Reactions and transport:
1. NADH + Dihydroxyacetone phosphate + Hydrogen Ion => NAD + Glycerol 3-phosphate; catalyst: Glycerol-3-phosphate dehydrogenase [NAD(+)], chloroplastic (DHAPRD)
2. Linoleoyl-CoA + Glycerol 3-phosphate => Coenzyme A + LPA(18:2(9Z,12Z)/0:0); catalyst: glycerol-3-phosphate acyltransferase 1 (GPAT1)
3. LPA(18:2(9Z,12Z)/0:0) + gamma-Linolenoyl-CoA => Coenzyme A + PA(18:2(9Z,12Z)/18:3(6Z,9Z,12Z)); catalyst: 1-acyl-sn-glycerol-3-phosphate acyltransferase 3 (LPAT3)
4. Transport: PA(18:2(9Z,12Z)/18:3(6Z,9Z,12Z)) [Mitochondrial Outer Membrane] => PA(18:2(9Z,12Z)/18:3(6Z,9Z,12Z)) [Mitochondrial Inner Membrane]
5. PA(18:2(9Z,12Z)/18:3(6Z,9Z,12Z)) + Cytidine triphosphate => CDP-DG(18:2(9Z,12Z)/18:3(6Z,9Z,12Z)) + Pyrophosphate; catalyst: Phosphatidate cytidylyltransferase 1 (CDS1); EC 2.7.7.41
6. CDP-DG(18:2(9Z,12Z)/18:3(6Z,9Z,12Z)) + Glycerol 3-phosphate => Cytidine monophosphate + PGP(18:2(9Z,12Z)/18:3(6Z,9Z,12Z)); catalyst: CDP-diacylglycerol--glycerol-3-phosphate 3-phosphatidyltransferase 1, chloroplastic (PGP1); EC 2.7.8.5
7. Water + PGP(18:2(9Z,12Z)/18:3(6Z,9Z,12Z)) => Phosphate + PG(18:2(9Z,12Z)/18:3(6Z,9Z,12Z)); catalyst: Putative dual specificity protein phosphatase DSP8 (AT2G35680)
8. CDP-DG(18:3(6Z,9Z,12Z)/20:1(11Z)) + PG(18:2(9Z,12Z)/18:3(6Z,9Z,12Z)) => Cytidine monophosphate + CL(18:2(9Z,12Z)/18:3(6Z,9Z,12Z)/18:3(6Z,9Z,12Z)/20:1(11Z)); catalyst: Cardiolipin synthase (CMP-forming), mitochondrial (CLS)

Linked pathways:
Glycolysis via Dihydroxyacetone phosphate

Proteins:
Cardiolipin synthase (CMP-forming), mitochondrial (CLS, Q93YW7); Phosphatidate cytidylyltransferase 1 (CDS1, O04928); 1-acyl-sn-glycerol-3-phosphate acyltransferase 3 (LPAT3, Q9SYC8); Putative dual specificity protein phosphatase DSP8 (AT2G35680, Q9ZQP1); glycerol-3-phosphate acyltransferase 1 (GPAT1, Q9SHJ5); CDP-diacylglycerol--glycerol-3-phosphate 3-phosphatidyltransferase 1, chloroplastic (PGP1, O80952); Glycerol-3-phosphate dehydrogenase [NAD(+)] 1, chloroplastic (DHAPRD, Q9SCX9)

Metabolites:
CDP-DG(18:2(9Z,12Z)/18:3(6Z,9Z,12Z)); CDP-DG(18:3(6Z,9Z,12Z)/20:1(11Z)); CL(18:2(9Z,12Z)/18:3(6Z,9Z,12Z)/18:3(6Z,9Z,12Z)/20:1(11Z)); Coenzyme A; Cytidine monophosphate; Cytidine triphosphate; Dihydroxyacetone phosphate; Glycerol 3-phosphate; Hydrogen Ion; LPA(18:2(9Z,12Z)/0:0); Linoleoyl-CoA; NAD; NADH; PA(18:2(9Z,12Z)/18:3(6Z,9Z,12Z)); PG(18:2(9Z,12Z)/18:3(6Z,9Z,12Z)); PGP(18:2(9Z,12Z)/18:3(6Z,9Z,12Z)); Phosphate; Pyrophosphate; Water; gamma-Linolenoyl-CoA

References:
PMID 22409430, PMID 22303259, PMID 9628582, PMID 27862469, PMID 14593172, PMID 12897259, PMID 11130712, PMID 14993207, PMID 9085581, PMID 12068104, PMID 10617197